# Inositol phosphate metabolism - Candidatus Arthromitus sp. SFB-mouse-Yit
KEGG pathway asm00562
Organism: Candidatus Arthromitus sp. SFB-mouse-Yit (Prokaryotes > Bacteria > Clostridia > Neoarthromitus)
Projected from a reference pathway through KEGG orthologs, so not all of it need apply to this organism.
Class: Metabolism > Carbohydrate metabolism

[Reactions]
  1-Phosphatidyl-D-myo-inositol => Inositol 1-phosphate. 1-Phosphatidyl-D-myo-inositol + H2O <=> Inositol 1-phosphate + 1,2-Diacyl-sn-glycerol (R03332, EC 3.1.4.3, 4.6.1.13). Catalysed by phospholipase C: MOUSESFB_0291; 1-phosphatidylinositol phosphodiesterase: MOUSESFB_0715.
  Glycerone phosphate => D-Glyceraldehyde 3-phosphate. D-Glyceraldehyde 3-phosphate <=> Glycerone phosphate (R01015, EC 5.3.1.1). Catalysed by triosephosphate isomerase (TIM): tpiA (MOUSESFB_0176).
